One subsystem of Frondihabitans sp. Leaf304 (dtriadis/ModelSEEDpy), a genome-scale metabolic model of Frondihabitans sp. Leaf304: 15 reactions and 6 genes.
The model file names no subsystems; reactions are grouped by the subsystem or pathway that their identifiers have in BiGG, VMH, KEGG or MetaCyc, so a group may be only a fragment of its pathway.

1. Hexanoyl-CoA:acetyl-CoA C-acyltransferase, EC 2.3.1.16
   Acetyl-CoA + Hexanoyl-CoA ⇌ CoA + 3-Oxooctanoyl-CoA  (cytosol)
   Genes: ASF54_RS00350 or ASF54_RS01800

2. (S)-Hydroxydecanoyl-CoA hydro-lyase, EC 4.2.1.17, 4.2.1.74
   (S)-Hydroxydecanoyl-CoA ⇌ H2O + (2E)-Decenoyl-CoA  (cytosol)
   Genes: ASF54_RS01805 or ASF54_RS02885

3. (S)-3-Hydroxydodecanoyl-CoA hydro-lyase, EC 4.2.1.17, 4.2.1.74
   (S)-3-Hydroxydodecanoyl-CoA ⇌ H2O + (2E)-Dodecenoyl-CoA  (cytosol)
   Genes: ASF54_RS01805 or ASF54_RS02885

4. (S)-3-Hydroxytetradecanoyl-CoA:NAD+ oxidoreductase, EC 1.1.1.211, 1.1.1.35
   NAD + (S)-3-Hydroxytetradecanoyl-CoA ⇌ NADH + H+ + 3-Oxotetradecanoyl-CoA  (cytosol)
   Genes: ASF54_RS01805 or ASF54_RS03960

5. Lauroyl-CoA:acetyl-CoA C-acyltransferase, EC 2.3.1.16
   Acetyl-CoA + Lauroyl-CoA ⇌ CoA + 3-Oxotetradecanoyl-CoA  (cytosol)
   Genes: ASF54_RS00350 or ASF54_RS01800

6. (S)-3-Hydroxyhexadecanoyl-CoA hydro-lyase, EC 4.2.1.17, 4.2.1.74
   (S)-3-Hydroxyhexadecanoyl-CoA ⇌ H2O + (2E)-Hexadecenoyl-CoA  (cytosol)
   Genes: ASF54_RS01805 or ASF54_RS02885

7. Octanoyl-CoA:acetyl-CoA C-acyltransferase, EC 2.3.1.16
   Acetyl-CoA + Octanoyl-CoA ⇌ CoA + 3-Oxodecanoyl-CoA  (cytosol)
   Genes: ASF54_RS00350 or ASF54_RS01800

8. myristoyl-CoA:acetylCoA C-myristoyltransferase, EC 2.3.1.155, 2.3.1.16
   Acetyl-CoA + Myristoyl-CoA ⇌ CoA + 3-Oxopalmitoyl-CoA  (cytosol)
   Genes: ASF54_RS00350 or ASF54_RS01800

9. (S)-Hydroxyoctanoyl-CoA hydro-lyase, EC 4.2.1.17, 4.2.1.74
   (S)-Hydroxyoctanoyl-CoA ⇌ H2O + (2E)-Octenoyl-CoA  (cytosol)
   Genes: ASF54_RS01805 or ASF54_RS02885

10. Decanoyl-CoA:acetyl-CoA C-acyltransferase, EC 2.3.1.16
   Acetyl-CoA + Decanoyl-CoA ⇌ CoA + 3-Oxododecanoyl-CoA  (cytosol)
   Genes: ASF54_RS00350 or ASF54_RS01800

11. (S)-Hydroxyhexanoyl-CoA:NAD+ oxidoreductase, EC 1.1.1.211, 1.1.1.35
   NAD + (S)-Hydroxyhexanoyl-CoA ⇌ NADH + H+ + 3-Oxohexanoyl-CoA  (cytosol)
   Genes: ASF54_RS01805 or ASF54_RS03960

12. butanoyl-CoA:acetyl-CoA C-butanoyltransferase, EC 2.3.1.16, 2.3.1.9
   Acetyl-CoA + Butyryl-CoA ⇌ CoA + 3-Oxohexanoyl-CoA  (cytosol)
   Genes: ASF54_RS00350 or ASF54_RS01800 or ASF54_RS00350

13. Palmitoyl-CoA hydrolase, EC 3.1.2.2, 3.1.2.22
   H2O + Palmitoyl-CoA → CoA + H+ + Palmitate  (cytosol)
   Genes: ASF54_RS11190

14. (S)-3-Hydroxytetradecanoyl-CoA hydro-lyase, EC 4.2.1.17, 4.2.1.74
   (S)-3-Hydroxytetradecanoyl-CoA ⇌ H2O + (2E)-Tetradecenoyl-CoA  (cytosol)
   Genes: ASF54_RS01805 or ASF54_RS02885

15. (S)-Hydroxyhexanoyl-CoA hydro-lyase, EC 4.2.1.-, 4.2.1.17, 4.2.1.74
   (S)-Hydroxyhexanoyl-CoA ⇌ H2O + (2E)-Hexenoyl-CoA  (cytosol)
   Genes: ASF54_RS01805 or ASF54_RS02885

Subsystem: Fatty acid elongation